6-hydroxymethyl-dihydropterin diphosphate biosynthesis I in an organism or community that the file does not name
Subsystem of GCA_001314995.1 (dienerlab/2026_strain_course), a genome-scale metabolic model of an organism or community that the file does not name. It holds 6 reactions and 1 gene.

1. GTP 7,8-8,9-dihydrolase, EC 3.5.4.16
   H2O + GTP => 2 H+ + Formate + 7,8-Dihydroneopterin 3'-triphosphate  (cytosol)
   Genes: CP012938_1_3975

2. formamidopyrimidine nucleoside triphosphate amidohydrolase, EC 3.5.4.16
   H2O + Formamidopyrimidine nucleoside triphosphate <=> H+ + Formate + 2,5-Diaminopyrimidine nucleoside triphosphate  (cytosol)
   Genes: CP012938_1_3975

3. 2,5-Diaminopyrimidine nucleoside triphosphate mutase, EC 3.5.4.16
   2,5-Diaminopyrimidine nucleoside triphosphate <=> 2,5-Diamino-6-(5'-triphosphoryl-3',4'-trihydroxy-2'-oxopentyl)- amino-4-oxopyrimidine  (cytosol)
   Genes: CP012938_1_3975

4. 2-Amino-4-hydroxy-6-(erythro-1,2,3-trihydroxypropyl) dihydropteridine triphosphate hydrolase, EC 3.5.4.16
   2,5-Diamino-6-(5'-triphosphoryl-3',4'-trihydroxy-2'-oxopentyl)- amino-4-oxopyrimidine => H2O + 7,8-Dihydroneopterin 3'-triphosphate  (cytosol)
   Genes: CP012938_1_3975

5. GTP 8,9-hydrolase, EC 3.5.4.16
   H2O + GTP => H+ + Formamidopyrimidine nucleoside triphosphate  (cytosol)
   Genes: CP012938_1_3975

6. 2-amino-4-hydroxy-6-(D-erythro-1,2,3-trihydroxypropyl)-7,8-dihydropteridine glycolaldehyde-lyase, EC 4.1.2.25
   Dihydroneopterin => Glycolaldehyde + 6-hydroxymethyl dihydropterin  (cytosol)